Pathway: Fatty acid metabolism - Chlamydia trachomatis F/SWFPminus
KEGG pathway ctfw01212
Organism: Chlamydia trachomatis F/SWFPminus (Prokaryotes > Bacteria > Chlamydiota > Chlamydia)
Genes are placed on KEGG's reference pathway by orthology. The organism may not use every step.
Class: Pathway map

## Fatty acid biosynthesis, elongation (module M00083, complete in this genome)
1. Acetyl-[acyl-carrier protein] + Malonyl-[acyl-carrier protein] => Acetoacetyl-[acp]. Acetyl-[acyl-carrier protein] + Malonyl-[acyl-carrier protein] <=> Acetoacetyl-[acp] + CO2 + Acyl-carrier protein (R04355, EC 2.3.1.179). Catalysed by 3-oxoacyl-[acyl-carrier-protein] synthase II: fabF (SWFP_8461).
2. Acetoacetyl-[acp] => (3R)-3-Hydroxybutanoyl-[acyl-carrier protein]. (3R)-3-Hydroxybutanoyl-[acyl-carrier protein] + NADP+ <=> Acetoacetyl-[acp] + NADPH + H+ (R04533, EC 1.1.1.100). Catalysed by 3-oxoacyl-[acyl-carrier protein] reductase: fabG (SWFP_2541).
3. (3R)-3-Hydroxybutanoyl-[acyl-carrier protein] => But-2-enoyl-[acyl-carrier protein]. (3R)-3-Hydroxybutanoyl-[acyl-carrier protein] <=> But-2-enoyl-[acyl-carrier protein] + H2O (R04428, EC 4.2.1.59). Catalysed by 3-hydroxyacyl-[acyl-carrier-protein] dehydratase: fabZ (SWFP_5781).
4. But-2-enoyl-[acyl-carrier protein] => Butyryl-[acp]. Butyryl-[acp] + NAD+ <=> But-2-enoyl-[acyl-carrier protein] + NADH + H+ (R04429, EC 1.3.1.9). Catalysed by enoyl-[acyl-carrier protein] reductase I: fabI (SWFP_1101). Alternatively: Butyryl-[acp] + NADP+ <=> But-2-enoyl-[acyl-carrier protein] + NADPH + H+ (R04430, EC 1.3.1.10). Catalysed by enoyl-[acyl-carrier protein] reductase I: fabI.
5. Butyryl-[acp] + Malonyl-[acyl-carrier protein] => 3-Oxohexanoyl-[acp]. Butyryl-[acp] + Malonyl-[acyl-carrier protein] <=> 3-Oxohexanoyl-[acp] + CO2 + Acyl-carrier protein (R04952, EC 2.3.1.179). Catalysed by 3-oxoacyl-[acyl-carrier-protein] synthase II: fabF.
6. 3-Oxohexanoyl-[acp] => (3R)-3-Hydroxyhexanoyl-[acyl-carrier protein]. (3R)-3-Hydroxyhexanoyl-[acyl-carrier protein] + NADP+ <=> 3-Oxohexanoyl-[acp] + NADPH + H+ (R04953, EC 1.1.1.100). Catalysed by 3-oxoacyl-[acyl-carrier protein] reductase: fabG.
7. (3R)-3-Hydroxyhexanoyl-[acyl-carrier protein] => trans-Hex-2-enoyl-[acp]. (3R)-3-Hydroxyhexanoyl-[acyl-carrier protein] <=> trans-Hex-2-enoyl-[acp] + H2O (R04954, EC 4.2.1.59). Catalysed by 3-hydroxyacyl-[acyl-carrier-protein] dehydratase: fabZ.
8. trans-Hex-2-enoyl-[acp] => Hexanoyl-[acp]. Hexanoyl-[acp] + NAD+ <=> trans-Hex-2-enoyl-[acp] + NADH + H+ (R04955, EC 1.3.1.9). Catalysed by enoyl-[acyl-carrier protein] reductase I: fabI. Alternatively: Hexanoyl-[acp] + NADP+ <=> trans-Hex-2-enoyl-[acp] + NADPH + H+ (R04956, EC 1.3.1.10). Catalysed by enoyl-[acyl-carrier protein] reductase I: fabI.
9. Hexanoyl-[acp] + Malonyl-[acyl-carrier protein] => 3-Oxooctanoyl-[acp]. Hexanoyl-[acp] + Malonyl-[acyl-carrier protein] <=> 3-Oxooctanoyl-[acp] + CO2 + Acyl-carrier protein (R04957, EC 2.3.1.179). Catalysed by 3-oxoacyl-[acyl-carrier-protein] synthase II: fabF.
10. 3-Oxooctanoyl-[acp] => (3R)-3-Hydroxyoctanoyl-[acyl-carrier protein]. (3R)-3-Hydroxyoctanoyl-[acyl-carrier protein] + NADP+ <=> 3-Oxooctanoyl-[acp] + NADPH + H+ (R04536, EC 1.1.1.100). Catalysed by 3-oxoacyl-[acyl-carrier protein] reductase: fabG.
11. (3R)-3-Hydroxyoctanoyl-[acyl-carrier protein] => trans-Oct-2-enoyl-[acp]. (3R)-3-Hydroxyoctanoyl-[acyl-carrier protein] <=> trans-Oct-2-enoyl-[acp] + H2O (R04537, EC 4.2.1.59). Catalysed by 3-hydroxyacyl-[acyl-carrier-protein] dehydratase: fabZ.
12. trans-Oct-2-enoyl-[acp] => Octanoyl-[acp]. Octanoyl-[acp] + NAD+ <=> trans-Oct-2-enoyl-[acp] + NADH + H+ (R04958, EC 1.3.1.9). Catalysed by enoyl-[acyl-carrier protein] reductase I: fabI. Alternatively: Octanoyl-[acp] + NADP+ <=> trans-Oct-2-enoyl-[acp] + NADPH + H+ (R04959, EC 1.3.1.10). Catalysed by enoyl-[acyl-carrier protein] reductase I: fabI.
13. Octanoyl-[acp] + Malonyl-[acyl-carrier protein] => 3-Oxodecanoyl-[acp]. Octanoyl-[acp] + Malonyl-[acyl-carrier protein] <=> 3-Oxodecanoyl-[acp] + CO2 + Acyl-carrier protein (R04960, EC 2.3.1.179). Catalysed by 3-oxoacyl-[acyl-carrier-protein] synthase II: fabF.
14. 3-Oxodecanoyl-[acp] => (3R)-3-Hydroxydecanoyl-[acyl-carrier protein]. (3R)-3-Hydroxydecanoyl-[acyl-carrier protein] + NADP+ <=> 3-Oxodecanoyl-[acp] + NADPH (R04534, EC 1.1.1.100). Catalysed by 3-oxoacyl-[acyl-carrier protein] reductase: fabG.
15. (3R)-3-Hydroxydecanoyl-[acyl-carrier protein] => trans-Dec-2-enoyl-[acp]. (3R)-3-Hydroxydecanoyl-[acyl-carrier protein] <=> trans-Dec-2-enoyl-[acp] + H2O (R04535, EC 4.2.1.59). Catalysed by 3-hydroxyacyl-[acyl-carrier-protein] dehydratase: fabZ.
16. trans-Dec-2-enoyl-[acp] => Decanoyl-[acp]. Decanoyl-[acp] + NAD+ <=> trans-Dec-2-enoyl-[acp] + NADH + H+ (R04961, EC 1.3.1.9). Catalysed by enoyl-[acyl-carrier protein] reductase I: fabI. Alternatively: Decanoyl-[acp] + NADP+ <=> trans-Dec-2-enoyl-[acp] + NADPH + H+ (R04962, EC 1.3.1.10). Catalysed by enoyl-[acyl-carrier protein] reductase I: fabI.
17. Decanoyl-[acp] + Malonyl-[acyl-carrier protein] => 3-Oxododecanoyl-[acp]. Decanoyl-[acp] + Malonyl-[acyl-carrier protein] <=> 3-Oxododecanoyl-[acp] + CO2 + Acyl-carrier protein (R04963, EC 2.3.1.179). Catalysed by 3-oxoacyl-[acyl-carrier-protein] synthase II: fabF.
18. 3-Oxododecanoyl-[acp] => (3R)-3-Hydroxydodecanoyl-[acyl-carrier protein]. (3R)-3-Hydroxydodecanoyl-[acyl-carrier protein] + NADP+ <=> 3-Oxododecanoyl-[acp] + NADPH + H+ (R04964, EC 1.1.1.100). Catalysed by 3-oxoacyl-[acyl-carrier protein] reductase: fabG.
19. (3R)-3-Hydroxydodecanoyl-[acyl-carrier protein] => trans-Dodec-2-enoyl-[acp]. (3R)-3-Hydroxydodecanoyl-[acyl-carrier protein] <=> trans-Dodec-2-enoyl-[acp] + H2O (R04965, EC 4.2.1.59). Catalysed by 3-hydroxyacyl-[acyl-carrier-protein] dehydratase: fabZ.
20. trans-Dodec-2-enoyl-[acp] => Dodecanoyl-[acyl-carrier protein]. Dodecanoyl-[acyl-carrier protein] + NAD+ <=> trans-Dodec-2-enoyl-[acp] + NADH + H+ (R04724, EC 1.3.1.9). Catalysed by enoyl-[acyl-carrier protein] reductase I: fabI. Alternatively: Dodecanoyl-[acyl-carrier protein] + NADP+ <=> trans-Dodec-2-enoyl-[acp] + NADPH + H+ (R04725, EC 1.3.1.10). Catalysed by enoyl-[acyl-carrier protein] reductase I: fabI.
21. Dodecanoyl-[acyl-carrier protein] + Malonyl-[acyl-carrier protein] => 3-Oxotetradecanoyl-[acp]. Dodecanoyl-[acyl-carrier protein] + Malonyl-[acyl-carrier protein] <=> 3-Oxotetradecanoyl-[acp] + CO2 + Acyl-carrier protein (R04726, EC 2.3.1.179). Catalysed by 3-oxoacyl-[acyl-carrier-protein] synthase II: fabF.
22. 3-Oxotetradecanoyl-[acp] => (3R)-3-Hydroxytetradecanoyl-[acyl-carrier protein]. (3R)-3-Hydroxytetradecanoyl-[acyl-carrier protein] + NADP+ <=> 3-Oxotetradecanoyl-[acp] + NADPH + H+ (R04566, EC 1.1.1.100). Catalysed by 3-oxoacyl-[acyl-carrier protein] reductase: fabG.
23. (3R)-3-Hydroxytetradecanoyl-[acyl-carrier protein] => trans-Tetradec-2-enoyl-[acp]. (3R)-3-Hydroxytetradecanoyl-[acyl-carrier protein] <=> trans-Tetradec-2-enoyl-[acp] + H2O (R04568, EC 4.2.1.59). Catalysed by 3-hydroxyacyl-[acyl-carrier-protein] dehydratase: fabZ.
24. trans-Tetradec-2-enoyl-[acp] => Tetradecanoyl-[acp]. Tetradecanoyl-[acp] + NAD+ <=> trans-Tetradec-2-enoyl-[acp] + NADH + H+ (R04966, EC 1.3.1.9). Catalysed by enoyl-[acyl-carrier protein] reductase I: fabI. Alternatively: Tetradecanoyl-[acp] + NADP+ <=> trans-Tetradec-2-enoyl-[acp] + NADPH + H+ (R04967, EC 1.3.1.10). Catalysed by enoyl-[acyl-carrier protein] reductase I: fabI.
25. Tetradecanoyl-[acp] + Malonyl-[acyl-carrier protein] => 3-Oxohexadecanoyl-[acp]. Tetradecanoyl-[acp] + Malonyl-[acyl-carrier protein] <=> 3-Oxohexadecanoyl-[acp] + CO2 + Acyl-carrier protein (R04968, EC 2.3.1.179). Catalysed by 3-oxoacyl-[acyl-carrier-protein] synthase II: fabF.
26. 3-Oxohexadecanoyl-[acp] => (3R)-3-Hydroxypalmitoyl-[acyl-carrier protein]. (3R)-3-Hydroxypalmitoyl-[acyl-carrier protein] + NADP+ <=> 3-Oxohexadecanoyl-[acp] + NADPH + H+ (R04543, EC 1.1.1.100). Catalysed by 3-oxoacyl-[acyl-carrier protein] reductase: fabG.
27. (3R)-3-Hydroxypalmitoyl-[acyl-carrier protein] => trans-Hexadec-2-enoyl-[acp]. (3R)-3-Hydroxypalmitoyl-[acyl-carrier protein] <=> trans-Hexadec-2-enoyl-[acp] + H2O (R04544, EC 4.2.1.59). Catalysed by 3-hydroxyacyl-[acyl-carrier-protein] dehydratase: fabZ.
28. trans-Hexadec-2-enoyl-[acp] => Hexadecanoyl-[acp]. Hexadecanoyl-[acp] + NAD+ <=> trans-Hexadec-2-enoyl-[acp] + NADH + H+ (R04969, EC 1.3.1.9). Catalysed by enoyl-[acyl-carrier protein] reductase I: fabI. Alternatively: Hexadecanoyl-[acp] + NADP+ <=> trans-Hexadec-2-enoyl-[acp] + NADPH + H+ (R04970, EC 1.3.1.10). Catalysed by enoyl-[acyl-carrier protein] reductase I: fabI.

## Fatty acid biosynthesis, initiation (module M00082, complete in this genome)
1. Acetyl-CoA => Malonyl-CoA. ATP + Acetyl-CoA + HCO3- <=> ADP + Orthophosphate + Malonyl-CoA (R00742, EC 6.4.1.2). Catalysed by acetyl-CoA carboxylase, biotin carboxylase subunit: accC (SWFP_1301); acetyl-CoA carboxylase carboxyl transferase subunit alpha: accA (SWFP_2841); acetyl-CoA carboxylase carboxyl transferase subunit beta: accD (SWFP_3121); acetyl-CoA carboxylase biotin carboxyl carrier protein: accB (SWFP_1291).
2. Malonyl-CoA => Malonyl-[acyl-carrier protein]. Malonyl-CoA + Acyl-carrier protein <=> CoA + Malonyl-[acyl-carrier protein] (R01626, EC 2.3.1.39). Catalysed by [acyl-carrier-protein] S-malonyltransferase: fabD (SWFP_2551).
3. From the substrate of step 1: Acetyl-CoA => Acetyl-[acyl-carrier protein]. Reaction R01624. No gene is listed for this step.
4. Acetyl-[acyl-carrier protein] + Malonyl-[acyl-carrier protein] => Acetoacetyl-[acp]. Reaction R04355 (fabF), as in step 1 of module M00083.
Alternative to steps 3-4: Acetyl-CoA + Malonyl-[acyl-carrier protein] => Acetoacetyl-[acp]. Acetyl-CoA + Malonyl-[acyl-carrier protein] <=> Acetoacetyl-[acp] + CoA + CO2 (R10707, EC 2.3.1.180). Catalysed by 3-oxoacyl-[acyl-carrier-protein] synthase III: fabH (SWFP_2561).

## Further reactions
Hexadecanoyl-[acp] => 3-Oxostearoyl-[acp]. Hexadecanoyl-[acp] + Malonyl-[acyl-carrier protein] <=> 3-Oxostearoyl-[acp] + Acyl-carrier protein + CO2 (R07762, EC 2.3.1.179). Catalysed by 3-oxoacyl-[acyl-carrier-protein] synthase II: fabF.
3-Oxostearoyl-[acp] => (3R)-3-Hydroxyoctadecanoyl-[acyl-carrier protein]. 3-Oxostearoyl-[acp] + NADPH + H+ <=> (3R)-3-Hydroxyoctadecanoyl-[acyl-carrier protein] + NADP+ (R07763, EC 1.1.1.100). Catalysed by 3-oxoacyl-[acyl-carrier protein] reductase: fabG.
(3R)-3-Hydroxyoctadecanoyl-[acyl-carrier protein] => (2E)-Octadecenoyl-[acp]. (3R)-3-Hydroxyoctadecanoyl-[acyl-carrier protein] <=> (2E)-Octadecenoyl-[acp] + H2O (R07764, EC 2.3.1.-, 4.2.1.-). Catalysed by 3-hydroxyacyl-[acyl-carrier-protein] dehydratase: fabZ.
(2E)-Octadecenoyl-[acp] => Octadecanoyl-[acyl-carrier protein]. (2E)-Octadecenoyl-[acp] + NADH + H+ <=> Octadecanoyl-[acyl-carrier protein] + NAD+ (R07765, EC 1.3.1.9). Catalysed by enoyl-[acyl-carrier protein] reductase I: fabI.

## Modules complete in this genome
Fatty acid biosynthesis, initiation (M00082)
Fatty acid biosynthesis, elongation (M00083)
